One subsystem of 1155766.14 (emmamglass/PATHGENN), a genome-scale metabolic model of Enterococcus faecium Aus0004: 4 reactions and 3 genes.
The model file names no subsystems; reactions are grouped by the subsystem or pathway that their identifiers have in BiGG, VMH, KEGG or MetaCyc, so a group may be only a fragment of its pathway.
The model names genes by KEGG entries, such as efc:EFAU004_01766. These are probably homologs, not this organism's own genes.

- Glycochenodeoxycholate + H2O ⇌ Glycine + Chenodiol in the cytosol. Glycochenodeoxycholate amidohydrolase (EC 3.5.1.24), encoded by efc:EFAU004_01766 or efc:EFAU004_01892 or efau:EFAU085_01787.
- Glycocholate + H2O ⇌ Cholate + Glycine in the cytosol. Glycocholate amidohydrolase (EC 3.5.1.24), encoded by efc:EFAU004_01766 or efc:EFAU004_01892 or efau:EFAU085_01787.
- Taurocholate + H2O ⇌ Taurine + Cholate in the cytosol. Taurocholate amidohydrolase (EC 3.5.1.24), encoded by efc:EFAU004_01766 or efc:EFAU004_01892 or efau:EFAU085_01787.
- Taurochenodeoxycholate + H2O ⇌ Taurine + Chenodiol in the cytosol. chenodeoxycholoyltaurine amidohydrolase (EC 3.5.1.24, 3.5.1.74), encoded by efc:EFAU004_01766 or efc:EFAU004_01892 or efau:EFAU085_01787.

Subsystem: Primary bile acid biosynthesis